blankName (saracardoso/Metabolic_Models): Eicosanoid metabolism
Organism: Homo sapiens
30 reactions and 32 genes.

1. MAR08545, EC 1.13.11.-
   arachidonate + O2 => 12(R)-HPETE  (cytosol)
   Genes: ALOX12B
   KEGG R07038; MetaNetX MNXR95778

2. MAR08546
   (13E)-11alpha-hydroxy-9,15-dioxoprost-13-enoate + H+ + NADPH <=> NADP+ + prostaglandin E1  (cytosol)
   Genes: DHRS4 or CBR1 or CBR3
   KEGG R04552; MetaNetX MNXR96490

3. MAR08547
   H2O + leukotriene C4 <=> glycine + leukotriene F4  (cytosol)
   Rhea 50743, 50740; MetaNetX MNXR101247

4. MAR08549
   H2O + leukotriene F4 => glutamate + leukotriene E4  (cytosol)
   KEGG R05207; MetaNetX MNXR100135 Closed in the default model.

5. MAR08550, EC 4.4.1.20
   GSH + leukotriene A4 => leukotriene C4  (endoplasmic reticulum)
   Genes: LTC4S
   Rhea 17619, 17617; KEGG R03059; MetaNetX MNXR101248

6. MAR08548, EC 2.3.2.2
   H2O + leukotriene C4 <=> glutamate + LTD4  (endoplasmic reticulum)
   Genes: GGT5 or GGT1 or GGTLC2 or GGT7 or GGT2P or GGTLC1 or GGT6
   KEGG R09875; MetaNetX MNXR100134

7. MAR08552
   H2O + LTD4 => glycine + leukotriene E4  (cytosol)
   KEGG R05055; MetaNetX MNXR101249 Closed in the default model.

8. MAR08554, EC 1.14.14.1
   arachidonate + H+ + NADPH + O2 => 12-hydroxy-arachidonate + H2O + NADP+  (endoplasmic reticulum)
   Genes: CYP2F1
   MetaNetX MNXR102289

9. MAR08555, EC 1.14.14.1
   arachidonate + H+ + NADPH + O2 => 18-hydroxy-arachidonate + H2O + NADP+  (endoplasmic reticulum)
   Genes: CYP4F8
   MetaNetX MNXR102293

10. MAR08556, EC 1.14.14.1
   arachidonate + H+ + NADPH + O2 => 10-HETE + H2O + NADP+  (endoplasmic reticulum)
   Genes: CYP4F12
   MetaNetX MNXR102290

11. MAR08557, EC 1.14.99.1
   arachidonate + H+ + NADPH + 2 O2 => H2O + NADP+ + prostaglandin H2  (cytosol)
   Genes: PTGS2 or PTGS1
   MetaNetX MNXR102588 Closed in the default model.

12. MAR08558, EC 1.14.99.1
   arachidonate + H+ + NADPH + 2 O2 => H2O + NADP+ + prostaglandin H2  (endoplasmic reticulum)
   Genes: PTGS2 or PTGS1
   MetaNetX MNXR102588 Closed in the default model.

13. MAR08559, EC 5.3.99.2
   prostaglandin D2 => prostaglandin H2  (endoplasmic reticulum)
   Genes: PTGDS or HPGDS
   Rhea 10603, 10600; KEGG R02266; MetaNetX MNXR102533 Closed in the default model.

14. MAR08560, EC 5.3.99.3
   prostaglandin E2 => prostaglandin H2  (endoplasmic reticulum)
   Genes: PTGES3 or PTGES2 or PTGES
   Rhea 12896, 12893; KEGG R02265; MetaNetX MNXR102534 Closed in the default model.

15. MAR08561
   20-OH-LTB4 + O2 => 20-COOH-LTB4 + H+ + H2O  (endoplasmic reticulum)
   MetaNetX MNXR102299

16. Cytochrome P450 Leukotriene B4 (MAR01575)
   20-OH-LTB4 + NADPH + 1.5 O2 => 20-COOH-LTB4 + 2 H2O + NADP+  (endoplasmic reticulum)
   Evidence: PMID 11160764, 2172735, 3001504
   MetaNetX MNXR102299 Closed in the default model.

17. RE2078M (MAR03016)
   prostaglandin E2 => H2O + prostaglandin A2  (mitochondria)
   Evidence: PMID 10200320, 234423
   Rhea 50539, 50536; MetaNetX MNXR103605 Closed in the default model.

18. Long-Chain-Fatty-Acid- Coenzyme A Ligase (MAR03801), EC 6.2.1.3
   6,7-dihydro-5-oxo-12-epi-LTB4 + ATP + CoA <=> 5-oxo-12(R)-hydroxy-eicosa-(8E,10E,14Z)-trienoyl-CoA + AMP + PPi  (mitochondria)
   Genes: ACSL4 or ACSL3 or ACSL1 or ACSL6 or ACSL5
   Evidence: PMID 9784915
   MetaNetX MNXR103874

19. Long-Chain-Fatty-Acid- Coenzyme A Ligase (MAR03803), EC 6.2.1.3
   6,7-dihydro-5-oxo-12-epi-LTB4 + ATP + CoA <=> 5-oxo-12(R)-hydroxy-eicosa-(8E,10E,14Z)-trienoyl-CoA + AMP + PPi  (endoplasmic reticulum)
   Genes: ACSL4 or ACSL3 or SLC27A2 or ACSL1 or ACSL6 or ACSL5
   Evidence: PMID 9784915
   MetaNetX MNXR103874

20. Long-Chain-Fatty-Acid- Coenzyme A Ligase (MAR03805), EC 6.2.1.3
   6,7-dihydro-5-oxo-12-epi-LTB4 + ATP + CoA <=> 5-oxo-12(R)-hydroxy-eicosa-(8E,10E,14Z)-trienoyl-CoA + AMP + PPi  (peroxisome)
   Genes: ACSL4 or ACSL3 or SLC27A2 or ACSL1 or ACSL6 or ACSL5
   Evidence: PMID 9784915
   MetaNetX MNXR103874

21. RE3421R (MAR03836)
   prostaglandin J2 => delta-12-prostaglandin J2  (endoplasmic reticulum)
   Evidence: PMID 11786541, 8521498
   MetaNetX MNXR103894 Closed in the default model.

22. Leukotriene-B4 20-Monooxygenase (MAR03840), EC 1.14.13.30
   10,11-dihydro-12-epi-LTB4 + H+ + NADPH + O2 => 20-OH-10,11-dihydro-LTB4 + H2O + NADP+  (cytosol)
   Evidence: PMID 8244977, 9862787
   MetaNetX MNXR103902 Closed in the default model.

23. Leukotriene-B4 20-Monooxygenase (MAR03842), EC 1.14.13.30
   H+ + NADPH + O2 + 10,11-dihydro-12-epi-LTB4 => 20-OH-10,11-dihydro-LTB4 + H2O + NADP+  (endoplasmic reticulum)
   Genes: CYP4F22 or CYP4F2 or CYP4F3
   Evidence: PMID 8244977, 9862787
   MetaNetX MNXR103902

24. Long-Chain-Fatty-Acid- Coenzyme A Ligase (MAR03846), EC 6.2.1.3
   10,11-dihydro-12-epi-LTB4 + ATP + CoA <=> 10,11-dihydro-LTB4-CoA + AMP + PPi  (mitochondria)
   Genes: ACSL4 or ACSL3 or ACSL1 or ACSL6 or ACSL5
   Evidence: PMID 9784915
   MetaNetX MNXR103911

25. Long-Chain-Fatty-Acid- Coenzyme A Ligase (MAR03872), EC 6.2.1.3
   ATP + CoA + 10,11-dihydro-12-epi-LTB4 <=> 10,11-dihydro-LTB4-CoA + AMP + PPi  (endoplasmic reticulum)
   Genes: ACSL4 or ACSL3 or SLC27A2 or ACSL1 or ACSL6 or ACSL5
   Evidence: PMID 9784915
   MetaNetX MNXR103911

26. Long-Chain-Fatty-Acid- Coenzyme A Ligase (MAR03874), EC 6.2.1.3
   10,11-dihydro-12-epi-LTB4 + ATP + CoA <=> 10,11-dihydro-LTB4-CoA + AMP + PPi  (peroxisome)
   Genes: ACSL4 or ACSL3 or SLC27A2 or ACSL1 or ACSL6 or ACSL5
   Evidence: PMID 9784915
   MetaNetX MNXR103911

27. RE3452C (MAR03880)
   3 arachidonate + 5 H+ + 5 O2- => 3 12-peroxy-(5Z,8Z,10E,14Z)-eicosatetraenoate + 4 H2O  (cytosol)
   Evidence: PMID 2123555

28. RE3490C (MAR03898), EC 3.1.2.2
   15(S)-HPETE <=> 15(S)-HEPE + H2O  (cytosol)
   Evidence: PMID 11034610
   MetaNetX MNXR103924

29. Formation of 15-Keto-Prostaglandin F2A (MAR09934), EC 1.1.1.141, 1.1.1.196
   NAD+ + prostaglandin F2alpha <=> H+ + NADH + 15-Keto-Prostaglandin F2A  (cytosol)
   Genes: HPGD
   Evidence: PMID 21962087

30. Formation of Thromboxane B2 (MAR10406)
   H2O + thromboxane A2 => thromboxane B2  (cytosol)
   Evidence: PMID 21962087
   MetaNetX MNXR104982 Closed in the default model.

Genes: ALOX12B, DHRS4, CBR1, CBR3, GGT5, GGT1, GGTLC2, GGT7, GGT2P, GGTLC1, GGT6, LTC4S, CYP2F1, CYP4F8, CYP4F12, PTGS2, PTGS1, PTGDS, HPGDS, PTGES3, PTGES2, PTGES, ACSL4, ACSL3, ACSL1, ACSL6, ACSL5, SLC27A2, CYP4F22, CYP4F2, CYP4F3, HPGD